Thiamine metabolism in Enterococcus faecalis 7430821 4
Subsystem of AGORA2 Enterococcus faecalis 7430821 4, a genome-scale metabolic model of Enterococcus faecalis 7430821 4, version 2.01. It holds 9 reactions and 10 genes.

- Adenylyl-[ThiS protein] + S-sulfanylcysteine-[IscS protein] + NADPH <-> AMP + HS-[IscS protein] + NADP+ + Thiocarboxy-[ThiS protein] in the cytosol. tRNA uracil 4-sulfurtransferase, encoded by 1151208.3.2275_15.peg.
- ATP + L-cysteine + 1-deoxy-D-xylulose 5-phosphate + L-tyrosine -> 4-Hydroxy-benzyl alcohol + 4-Methyl-5-(2-phosphoethyl)-thiazole + L-alanine + AMP + CO2 + H2O + H+ + Diphosphate in the cytosol. thiazole phosphate synthesis, encoded by unknown genes and (QAA_RS04610 or QAA_RS06355) and unknown genes. MetaNetX MNXR69971.
- 2-Methyl-4-amino-5-hydroxymethylpyrimidine diphosphate + 4-Methyl-5-(2-phosphoethyl)-thiazole + H+ -> Diphosphate + Thiamin monophosphate in the cytosol. thiamine-phosphate diphosphorylase (EC 2.5.1.3), encoded by QAA_RS03650. MetaNetX MNXR55960.
- 2-Methyl-4-amino-5-hydroxymethylpyrimidine diphosphate + 4-Methyl-5-[2-(phosphonooxy)ethyl]-1,3-thiazole-2-carboxylate + 2 H+ <-> CO2 + Diphosphate + Thiamin monophosphate in the cytosol. Thiamine-phosphate diphosphorylase, encoded by 1151208.3.56_5.peg.
- ATP + Thiamin -> AMP + H+ + Thiamine diphosphate in the cytosol. Thiamin Pyrophosphokinase (Ec 2.7.6.2), encoded by QAA_RS14215. KEGG R00619; MetaNetX MNXR104886.
- H2O + Thiamin -> 4-Amino-5-hydroxymethyl-2-methylpyrimidine + 4-Methyl-5-(2-hydroxyethyl)-thiazole + H+ in the cytosol. thiaminase (EC 3.5.99.2), encoded by QAA_RS03695. MetaNetX MNXR5106.
- 4-Amino-5-hydroxymethyl-2-methylpyrimidine + ATP -> 4-Amino-2-methyl-5-phosphomethylpyrimidine + ADP + H+ in the cytosol. hydroxymethylpyrimidine kinase (ATP) (EC 2.7.1.49), encoded by QAA_RS03655. MetaNetX MNXR2985.
- 4-Amino-2-methyl-5-phosphomethylpyrimidine + ATP -> 2-Methyl-4-amino-5-hydroxymethylpyrimidine diphosphate + ADP in the cytosol. phosphomethylpyrimidine kinase (EC 2.7.4.7), encoded by 1151208.3.57_18.peg. MetaNetX MNXR69768.
- 4-Methyl-5-(2-hydroxyethyl)-thiazole + ATP -> 4-Methyl-5-(2-phosphoethyl)-thiazole + ADP + H+ in the cytosol. hydroxyethylthiazole kinase (EC 2.7.1.50), encoded by QAA_RS03645. MetaNetX MNXR2946.

Genes: QAA_RS03645, QAA_RS03655, 1151208.3.57_18.peg, 1151208.3.2275_15.peg, QAA_RS04610, QAA_RS06355, QAA_RS14215, QAA_RS03695, QAA_RS03650, 1151208.3.56_5.peg